De Novo Triacylglycerol Biosynthesis TG(14:0/14:1(9Z)/16:0) (SMP0063931, PW064941)

Organism: Mus musculus
Category: Metabolite Pathway / Metabolic
Propagated by homology from SMP0016385

Description:
A triglyceride (TG, triacylglycerol, TAG, or triacylglyceride) is an ester derived from glycerol and three fatty acids. Triglycerides are the main constituents of body fat in humans and other animals, as well as vegetable fat. They are also present in the blood to enable the bidirectional transference of adipose fat and blood glucose from the liver, and are a major component of human skin oils (Wikipedia). De novo biosynthesis of triglycerides is also known as the phosphatidic acid pathway, and it is mainly associated with the liver and adipose tissue. All membrane-localized enzymes are coloured dark green in the image. First, dihydroxyacetone phosphate (or glycerone phosphate) from glycolysis is used by the cytosolic enzyme glycerol-3-phosphate dehydrogenase [NAD(+)] to synthesize sn-glycerol 3-phosphate. Second, the mitochondrial outer membrane enzyme glycerol-3-phosphate acyltransferase esterifies an acyl-group to the sn-1 position of sn-glycerol 3-phosphate to form 1-acyl-sn-glycerol 3-phosphate (lysophosphatidic acid or LPA). The next three steps are localized to the endoplasmic reticulum membrane. The enzyme 1-acyl-sn-glycerol-3-phosphate acyltransferase converts LPA into phosphatidic acid (1,2-diacyl-sn-glycerol 3-phosphate) by esterifying an acyl-group to the sn-2 position of the glycerol backbone. Next, magnesium-dependent phosphatidate phosphatase catalyzes the conversion of phosphatidic acid into diacylglycerol. Last, the enzyme diacylglycerol O-acyltransferase synthesizes triacylglycerol from diacylglycerol and a fatty acyl-CoA.

Proteins:
Diacylglycerol O-acyltransferase 1 (Dgat1, Q9Z2A7); Glycerol-3-phosphate acyltransferase 1, mitochondrial (Gpam, Q61586); Phosphatidate phosphatase LPIN1 (Lpin1, Q91ZP3); 1-acyl-sn-glycerol-3-phosphate acyltransferase beta (Agpat2, Q8K3K7); Glycerol-3-phosphate dehydrogenase [NAD(+)], cytoplasmic (Gpd1, P13707)

Metabolites:
Coenzyme A; DG(14:0/14:1(9Z)/0:0); Dihydroxyacetone phosphate; Glycerol 3-phosphate; Hydrogen Ion; LPA(14:0/0:0); Myristoleoyl-CoA; NAD; NADH; PA(14:0/14:1(9Z)); Palmityl-CoA; Phosphate; TG(14:0/14:1(9Z)/16:0); Tetradecanoyl-CoA; Water

Reactions:
1. NADH + Dihydroxyacetone phosphate + Hydrogen Ion => NAD + Glycerol 3-phosphate; catalyst: Glycerol-3-phosphate dehydrogenase [NAD(+)], cytoplasmic (Gpd1)
2. Tetradecanoyl-CoA + Glycerol 3-phosphate => Coenzyme A + LPA(14:0/0:0); catalyst: Glycerol-3-phosphate acyltransferase 1, mitochondrial (Gpam)
3. Transport: LPA(14:0/0:0) [Mitochondrial Outer Membrane] => LPA(14:0/0:0) [Endoplasmic Reticulum Membrane]
4. LPA(14:0/0:0) + Myristoleoyl-CoA => Coenzyme A + PA(14:0/14:1(9Z)); catalyst: 1-acyl-sn-glycerol-3-phosphate acyltransferase beta (Agpat2)
5. PA(14:0/14:1(9Z)) + Water => DG(14:0/14:1(9Z)/0:0) + Phosphate; catalyst: Phosphatidate phosphatase LPIN1 (Lpin1)
6. Palmityl-CoA + DG(14:0/14:1(9Z)/0:0) => Coenzyme A + TG(14:0/14:1(9Z)/16:0); catalyst: Diacylglycerol O-acyltransferase 1 (Dgat1)

Linked pathways:
Glycolysis via Dihydroxyacetone phosphate

References:
PMID 8944226, PMID 3027100, PMID 3755721, PMID 3015943, PMID 11792863, PMID 11138012, PMID 16141072